One subsystem of universal_model_io (krotlkpt/D_glgC_FBA), a genome-scale metabolic model of an organism or community that the file does not name: 41 reactions.
The model file names no subsystems; reactions are grouped by the subsystem or pathway that their identifiers have in BiGG, VMH, KEGG or MetaCyc, so a group may be only a fragment of its pathway.

reaction | equation | compartment | EC | gene rule | PMID
Aldo-keto reductase family 1, member D1 (delta 4-3-ketosteroid-5-beta-reductase) | H+ + NADPH + 7alpha-Hydroxycholest-4-en-3-one -> NADP+ + 7alpha-Hydroxy-5beta-cholestan-3-one | cytosol | 1.3.99.6 | - | -
Aldo-keto reductase family 1, member C4 (chlordecone reductase; 3-alpha hydroxysteroid dehydrogenase, type I; dihydrodiol dehydrogenase 4) | H+ + NADH + 7alpha-Hydroxy-5beta-cholestan-3-one -> NAD+ + 3alpha,7alpha-Dihydroxy-5beta-cholestane | cytosol | 1.1.1.50 | - | -
Aldo-keto reductase family 1, member D1 (delta 4-3-ketosteroid-5-beta-reductase) | H+ + NADPH + 7alpha,12alpha-Dihydroxycholest-4-en-3-one -> NADP+ + 7alpha,12alpha-Dihydroxy-5beta-cholestan-3-one | cytosol | 1.3.99.6 | - | -
Aldo-keto reductase family 1, member C4 (chlordecone reductase; 3-alpha hydroxysteroid dehydrogenase, type I; dihydrodiol dehydrogenase 4) | H+ + NADH + 7alpha,12alpha-Dihydroxy-5beta-cholestan-3-one -> NAD+ + 3alpha,7alpha,12alpha-Trihydroxy-5beta-cholestane | cytosol | 1.1.1.50 | - | -
5-beta-cholestane-3-alpha,7-alpha,12-alpha-triol 27-hydroxylase | H+ + NADPH + O2 + 3alpha,7alpha,12alpha-Trihydroxy-5beta-cholestane -> H2O + NADP+ + 3alpha,7alpha,12alpha,26-Tetrahydroxy-5beta-cholestane | mitochondrion | 1.14.13.15 | - | -
5-beta-cholestane-3-alpha,7-alpha,12-alpha-triol 27-hydroxylase | NADP+ + 3alpha,7alpha,12alpha,26-Tetrahydroxy-5beta-cholestane -> H+ + NADPH + 3alpha,7alpha,12alpha-Trihydroxy-5beta-cholestan-26-al | mitochondrion | - | - | -
5-beta-cholestane-3-alpha,7-alpha,12-alpha-triol 27-hydroxylase | NADPH + O2 + 3alpha,7alpha,12alpha-Trihydroxy-5beta-cholestan-26-al -> H2O + NADP+ + 3alpha,7alpha,12alpha-Trihydroxy-5beta-cholestanoate | mitochondrion | 1.14.13.15 | - | -
5-beta-cytochrome P450, family 27, subfamily A, polypeptide 1 | H+ + NADPH + O2 + 3alpha,7alpha-Dihydroxy-5beta-cholestane -> H2O + NADP+ + 3alpha,7alpha,26-Trihydroxy-5beta-cholestane | mitochondrion | 1.14.13.15 | - | -
5-beta-cytochrome P450, family 27, subfamily A, polypeptide 1 | H+ + NADPH + O2 + 3alpha,7alpha,26-Trihydroxy-5beta-cholestane -> 2 H2O + NADP+ + 3alpha,7alpha-Dihydroxy-5beta-cholestan-26-al | mitochondrion | - | - | -
Cytochrome P450 27 | NADPH + O2 + 3alpha,7alpha-Dihydroxy-5beta-cholestan-26-al -> 3alpha,7alpha-Dihydroxy-5beta-cholestanate + H2O + NADP+ | mitochondrion | 1.14.13.15 | - | -
Cytochrome P450, family 46, subfamily A, polypeptide 1 | Chsterol c + H+ + NADPH + O2 -> H2O + NADP+ + 24-Hydroxycholesterol | endoplasmic reticulum | 1.14.13.98 | - | -
Oxysterol 7-alpha-hydroxylase | H+ + NADPH + O2 + 24-Hydroxycholesterol -> H2O + NADP+ + 7-alpha,24(S)-Dihydroxycholesterol | endoplasmic reticulum | 1.14.13.99 | - | -
Very-long-chain-fatty-acid-CoA ligase | ATP C10H12N5O13P3 + CoA + 3alpha,7alpha,12alpha-Trihydroxy-5beta-cholestanoate -> AMP C10H12N5O7P + 3alpha,7alpha,12alpha-Trihydroxy-5beta-cholestanoyl-CoA + Diphosphate | peroxisome | 6.2.1.7 | - | -
Alpha-methylacyl-CoA racemase | 3alpha,7alpha,12alpha-Trihydroxy-5beta-cholestanoyl-CoA -> 3alpha,7alpha,12alpha-Trihydroxy-5beta-cholestanoyl-CoA(S) | peroxisome | - | - | -
Acyl-Coenzyme A oxidase 2, branched chain | 3alpha,7alpha,12alpha-Trihydroxy-5beta-cholestanoyl-CoA(S) + FADH2 + O2 -> 3alpha,7alpha,12alpha-Trihydroxy-5beta-cholest-24-enoyl-CoA + FAD + 2 H2O | peroxisome | - | - | -
Hydroxysteroid (17-beta) dehydrogenase 4 | 3alpha,7alpha,12alpha-Trihydroxy-5beta-cholest-24-enoyl-CoA + H+ + NADPH + O2 -> 3alpha,7alpha,12alpha-Trihydroxy-5beta-24-oxocholestanoyl-CoA + H2O + NADP+ | peroxisome | - | - | -
Peroxisomal thiolase 2 | 3alpha,7alpha,12alpha-Trihydroxy-5beta-24-oxocholestanoyl-CoA + CoA -> Choloyl-CoA(4-) + Propanoyl-CoA | peroxisome | 2.3.1.176 | - | -
Bile acid Coenzyme A: amino acid N-acyltransferase | Choloyl-CoA(4-) + Glycine -> CoA + Glycocholate | peroxisome | 2.3.1.65 | - | -
Bile acid Coenzyme A: amino acid N-acyltransferase | Choloyl-CoA(4-) + Taurine C2H7NO3S -> CoA + Taurocholic acid C26H45NO7S | peroxisome | 2.3.1.65 | - | -
Cholesterol 25-hydroxylase | Chsterol c + H+ + NADPH + O2 -> H2O + NADP+ + 25-Hydroxycholesterol | endoplasmic reticulum | - | - | -
Oxysterol 7alpha-hydroxylase | H+ + NADPH + O2 + 25-Hydroxycholesterol -> H2O + NADP+ + 7-alpha,25-Dihydroxycholesterol | endoplasmic reticulum | 1.14.13.100 | - | -
Cytochrome P450 27 | Chsterol c + H+ + NADPH + O2 -> H2O + NADP+ + 27-Hydroxycholesterol | mitochondrion | 1.14.13.15 | - | -
Cytochrome P450, family 7, subfamily A, polypeptide 1 | Chsterol c + H+ + NADPH + O2 -> H2O + NADP+ + 7 alpha-Hydroxycholesterol | endoplasmic reticulum | 1.14.13.17 | - | -
Hydroxy-delta-5-steroid dehydrogenase, 3 beta- and steroid delta-isomerase 7 | NAD+ + 7 alpha-Hydroxycholesterol -> H+ + NADH + 7alpha-Hydroxycholest-4-en-3-one | endoplasmic reticulum | 1.1.1.181 | - | -
Sterol 12-alpha-hydroxylase | H+ + NADPH + O2 + 7alpha-Hydroxycholest-4-en-3-one -> H2O + NADP+ + 7alpha,12alpha-Dihydroxycholest-4-en-3-one | endoplasmic reticulum | 1.14.13.95 | - | -
Sterol 12-alpha-hydroxylase (nadh) | H+ + NADH + O2 + 7alpha-Hydroxycholest-4-en-3-one -> H2O + NAD+ + 7alpha,12alpha-Dihydroxycholest-4-en-3-one | endoplasmic reticulum | - | - | -
Hydroxy-delta-5-steroid dehydrogenase, 3 beta- and steroid delta-isomerase 7 | NADP+ + 7 alpha-Hydroxycholesterol -> H+ + NADPH + 7alpha-Hydroxycholest-4-en-3-one | endoplasmic reticulum | 1.1.1.181 | - | -
Oxysterol 7alpha-hydroxylase | H+ + NADPH + O2 + 27-Hydroxycholesterol -> H2O + NADP+ + 7-alpha,27-Dihydroxycholesterol | endoplasmic reticulum | 1.14.13.17 | - | -
Very-long-chain-fatty-acid-CoA ligase | ATP C10H12N5O13P3 + CoA + 3alpha,7alpha-Dihydroxy-5beta-cholestanate -> AMP C10H12N5O7P + 3alpha,7alpha-Dihydroxy-5beta-cholestanoyl-CoA + Diphosphate | peroxisome | 6.2.1.7 | - | -
Peroxisomal thiolase 2 | CoA + 3alpha,7alpha-Dihydroxy-5beta-cholestanoyl-CoA + O2 -> Chenodeoxycholoyl coenzyme a + H2O + Propanoyl-CoA | peroxisome | - | - | -
Bile acid Coenzyme A: amino acid N-acyltransferase | Chenodeoxycholoyl coenzyme a + Glycine -> CoA + Glycochenodeoxycholate | peroxisome | 2.3.1.65 | - | -
Bile acid Coenzyme A: amino acid N-acyltransferase | Chenodeoxycholoyl coenzyme a + Taurine C2H7NO3S -> CoA + Taurochenodeoxycholate | peroxisome | 2.3.1.65 | - | -
Alpha-methylacyl-CoA racemase (reductase) | 3alpha,7alpha-Dihydroxy-5beta-cholestanoyl-CoA + 0.5 O2 -> 3alpha,7alpha-Dihydroxy-5beta-cholest-24-enoyl-CoA + H2O | peroxisome | - | - | -
Acyl-Coenzyme A oxidase 2, branched chain | 3alpha,7alpha-Dihydroxy-5beta-cholest-24-enoyl-CoA + FADH2 + 0.5 O2 -> FAD + 3alpha,7alpha,24-Trihydroxy-5beta-cholestanoyl-CoA | peroxisome | - | - | -
Hydroxysteroid (17-beta) dehydrogenase 4 | H+ + NADPH + O2 + 3alpha,7alpha,24-Trihydroxy-5beta-cholestanoyl-CoA -> 3alpha,7alpha,12alpha,26-Tetrahydroxy-5beta-cholestane + 2 H2O + NADP+ | peroxisome | - | - | -
Peroxisomal thiolase 2 | CoA + 3alpha,7alpha,12alpha,26-Tetrahydroxy-5beta-cholestane -> Chenodeoxyglycocholoyl-CoA + Propanoyl-CoA | peroxisome | - | - | -
Bile acid Coenzyme A: amino acid N-acyltransferase | Chenodeoxyglycocholoyl-CoA + Glycine -> CoA + Chenodeoxyglycocholate | peroxisome | 2.3.1.65 | - | -
Very-long-chain-fatty-acid-CoA ligase | ATP C10H12N5O13P3 + CoA + 3alpha,7alpha-Dihydroxy-5beta-cholestanate -> AMP C10H12N5O7P + 3alpha,7alpha-Dihydroxy-5beta-cholestanoyl-CoA + Diphosphate | endoplasmic reticulum | 6.2.1.7 | - | -
Alpha-methylacyl-CoA racemase (reductase) | 3alpha,7alpha-Dihydroxy-5beta-cholestanoyl-CoA + 0.5 O2 -> 3alpha,7alpha-Dihydroxy-5beta-cholest-24-enoyl-CoA + H2O | endoplasmic reticulum | - | - | -
Very-long-chain-fatty-acid-CoA ligase | ATP C10H12N5O13P3 + CoA + 3alpha,7alpha,12alpha-Trihydroxy-5beta-cholestanoate -> AMP C10H12N5O7P + 3alpha,7alpha,12alpha-Trihydroxy-5beta-cholestanoyl-CoA + Diphosphate | endoplasmic reticulum | 6.2.1.7 | - | -
Alpha-methylacyl-CoA racemase | 3alpha,7alpha,12alpha-Trihydroxy-5beta-cholestanoyl-CoA -> 3alpha,7alpha,12alpha-Trihydroxy-5beta-cholestanoyl-CoA(S) | endoplasmic reticulum | - | - | -

Subsystem: Bile Acid Biosynthesis